1009464.3 (emmamglass/Gardnerella_Pangenome): Ubiquinone and other terpenoid-quinone biosynthesis
Organism: Gardnerella vaginalis HMP9231
7 reactions and 4 genes.
The model file names no subsystems; reactions are grouped by the subsystem or pathway that their identifiers have in BiGG, VMH, KEGG or MetaCyc, so a group may be only a fragment of its pathway.
The model names genes by KEGG entries, such as gvh:HMPREF9231_1230. These are probably homologs, not this organism's own genes.

1. Tyrosine Transaminase (rxn37937_c), EC 2.6.1.1, 2.6.1.5, 2.6.1.57
   L-Tyrosine + 2-Oxoglutarate <=> L-Glutamate + p-hydroxyphenylpyruvate  (cytosol)
   Genes: gvh:HMPREF9231_1230 or gvh:HMPREF9231_0222

2. rxn04673 (rxn04673_c), EC 2.5.1.-
   1-4-Dihydroxy-2-naphthoate + Phytyl diphosphate => Demethylphylloquinone + CO2 + PPi + 2 H+  (cytosol)
   Genes: gvh:HMPREF9231_0993

3. rxn04674 (rxn04674_c), EC 2.1.1.163
   S-Adenosyl-L-methionine + Demethylphylloquinone => Vitamin K1 + S-Adenosyl-homocysteine + H+  (cytosol)
   Genes: mbar:MSBR2_2594

4. R08774 (rxn15783_c), EC 2.1.1.201
   2-Polyprenyl-6-methoxy-1,4-benzoquinone + S-Adenosyl-L-methionine <=> 2-Polyprenyl-3-methyl-6-methoxy-1,4-benzoquinone + S-Adenosyl-homocysteine + H+  (cytosol)
   Genes: mbar:MSBR2_2594

5. S-Adenosyl-L-Methione:Demethylmenaquinone Methyltransferase (rxn06831_c), EC 2.1.1.163
   S-Adenosyl-L-methionine + 2dmmq7 <=> mql7 + S-Adenosyl-homocysteine + H+  (cytosol)
   Genes: mbar:MSBR2_2594

6. S-adenosyl-L-methione:demethylmenaquinol methyltransferase (rxn16584_c), EC 2.1.1.163
   Demethylmenaquinol + S-Adenosyl-L-methionine <=> Menaquinol + S-Adenosyl-homocysteine + H+  (cytosol)
   Genes: mbar:MSBR2_2594

7. rxn03397_c, EC 2.1.1.201
   2-Octaprenyl-6-methoxy-1,4-benzoquinone + S-Adenosyl-L-methionine => 2-Octaprenyl-3-methyl-6-methoxy-1,4-benzoquinone + S-Adenosyl-homocysteine + H+  (cytosol)
   Genes: mbar:MSBR2_2594

Genes: gvh:HMPREF9231_1230, gvh:HMPREF9231_0222, gvh:HMPREF9231_0993, mbar:MSBR2_2594